UDP-alpha-D-glucose biosynthesis I in an organism or community that the file does not name
Subsystem of SRR22360842_bin.8 (ParkinsonLab/Chicken_microbiome), a genome-scale metabolic model of an organism or community that the file does not name. It holds 6 reactions and 2 genes.

1. UTP:alpha-D-glucose-1-phosphate uridylyltransferase, EC 2.7.7.64, 2.7.7.9
   UTP + Glucose-1-phosphate ⇌ PPi + UDP-glucose  (cytosol)
   Genes: k141_21485_615_1451
   MetaNetX MNXR100022

2. alpha-D-Glucose 1-phosphate 1,6-phosphomutase, EC 5.4.2.2, 2.7.5.1
   Glucose-1-phosphate ⇌ D-glucose-6-phosphate  (cytosol)
   Genes: k141_86029_1495_5
   KEGG R08639; MetaNetX MNXR102548

3. D-Ribose 1,5-phosphomutase, EC 5.4.2.2, 2.7.5.1
   Ribose 1-phosphate ⇌ ribose-5-phosphate  (cytosol)
   Genes: k141_86029_1495_5
   MetaNetX MNXR106810

4. alpha-D-Hexose 1-phosphate 1,6-phosphomutase, EC 5.4.2.2, 2.7.5.1
   alpha-D-Hexose 1-phosphate ⇌ alpha-D-Hexose 6-phosphate  (cytosol)
   Genes: k141_86029_1495_5
   KEGG R03319; MetaNetX MNXR108091

5. alpha-D-glucose 1,6-phosphomutase, EC 5.4.2.2, 2.7.5.1
   Glucose-1-phosphate ⇌ beta-D-Glucose 6-phosphate  (cytosol)
   Genes: k141_86029_1495_5

6. D-Ribose 1,5-phosphomutase, EC 5.4.2.2, 2.7.5.1
   Ribose 1-phosphate ⇌ alpha-D-Ribose 5-phosphate  (cytosol)
   Genes: k141_86029_1495_5